Pyrimidine metabolism - Streptococcus mutans UA159 (serotype c)
KEGG pathway smu00240
Organism: Streptococcus mutans UA159 (serotype c) (Prokaryotes > Bacteria > Bacilli > Streptococcus)
Projected from a reference pathway through KEGG orthologs, so not all of it need apply to this organism.
Class: Metabolism > Nucleotide metabolism

[De novo pyrimidine biosynthesis, glutamine (+ PRPP) => UMP (module M00051, partly present)]
1. L-Glutamine => Carbamoyl phosphate. 2 ATP + L-Glutamine + HCO3- + H2O <=> 2 ADP + Orthophosphate + L-Glutamate + Carbamoyl phosphate (R00575, EC 6.3.5.5). Catalysed by carbamoyl-phosphate synthase large subunit: pyrAB (SMU_860); carbamoyl-phosphate synthase small subunit: pyrA (SMU_859).
2. Carbamoyl phosphate => N-Carbamoyl-L-aspartate. Carbamoyl phosphate + L-Aspartate <=> Orthophosphate + N-Carbamoyl-L-aspartate (R01397, EC 2.1.3.2). Catalysed by aspartate carbamoyltransferase catalytic subunit: pyrB (SMU_858).
3. N-Carbamoyl-L-aspartate <=> (S)-Dihydroorotate. (S)-Dihydroorotate + H2O <=> N-Carbamoyl-L-aspartate (R01993, EC 3.5.2.3). Catalysed by dihydroorotase: pyrC (SMU_1214).
4. (S)-Dihydroorotate <=> Orotate. (S)-Dihydroorotate + Fumarate <=> Orotate + Succinate (R01867, EC 1.3.98.1). Catalysed by dihydroorotate dehydrogenase (fumarate): pyrD (SMU_595). Alternatively: (S)-Dihydroorotate + NAD+ <=> Orotate + H+ + NADH (R01869, EC 1.3.1.14). Catalysed by dihydroorotate dehydrogenase electron transfer subunit: pyrK (SMU_1224); dihydroorotate dehydrogenase (NAD+) catalytic subunit: pyrDB (SMU_1223).
5. Orotate + 5-Phospho-alpha-D-ribose 1-diphosphate <=> Orotidine 5'-phosphate. Orotidine 5'-phosphate + Diphosphate <=> Orotate + 5-Phospho-alpha-D-ribose 1-diphosphate (R01870, EC 2.4.2.10). Catalysed by orotate phosphoribosyltransferase: pyrE (SMU_1221).
6. Orotidine 5'-phosphate => UMP. Orotidine 5'-phosphate <=> UMP + CO2 (R00965, EC 4.1.1.23). Catalysed by orotidine-5'-phosphate decarboxylase: pyrF (SMU_1222).

[Pyrimidine deoxyribonucleotide biosynthesis, UDP => dTTP (module M00938, partly present)]
1. UDP => dUDP. dUDP + Thioredoxin disulfide + H2O <=> Thioredoxin + UDP (R02018, EC 1.17.4.1). Catalysed by ribonucleoside-diphosphate reductase alpha chain: SMU_668c; ribonucleoside-diphosphate reductase beta chain: nrdG (SMU_667).
2. dUDP <=> dUTP. Reaction R02331. No gene is listed for this step.
3. dUTP => dUMP. dUTP + H2O <=> dUMP + Diphosphate (R02100, EC 3.6.1.23). Catalysed by dUTP diphosphatase: SMU_325.
4. dUMP => dTMP. dUMP + 5,10-Methylenetetrahydrofolate <=> Dihydrofolate + dTMP (R02101, EC 2.1.1.45). Catalysed by thymidylate synthase: thyA (SMU_944).
5. dTMP => dTDP. ATP + dTMP <=> ADP + dTDP (R02094, EC 2.7.4.9). Catalysed by dTMP kinase: kthY (SMU_1663).
6. dTDP <=> dTTP. Reaction R02093. No gene is listed for this step.

[Pyrimidine ribonucleotide biosynthesis, UMP => UDP/UTP,CDP/CTP (module M00052, partly present)]
1. UMP <=> UDP. ATP + UMP <=> ADP + UDP (R00158, EC 2.7.4.22). Catalysed by uridylate kinase: pyrH (SMU_1625).
2. UDP <=> UTP. Reaction R00156. No gene is listed for this step.
3. UTP => CTP. ATP + UTP + Ammonia <=> ADP + Orthophosphate + CTP (R00571, EC 6.3.4.2). Catalysed by CTP synthase: pyrG (SMU_97). Alternatively: ATP + UTP + L-Glutamine + H2O <=> ADP + Orthophosphate + CTP + L-Glutamate (R00573, EC 6.3.4.2). Catalysed by CTP synthase: pyrG.
4. CTP <=> CDP. Reaction R00570. No gene is listed for this step.

[Further reactions]
* 3-Oxopropanoate => 3-Hydroxypropanoate. 3-Hydroxypropanoate + NADP+ <=> 3-Oxopropanoate + NADPH + H+ (R09289, EC 1.1.1.-). Catalysed by 3-hydroxy acid dehydrogenase / malonic semialdehyde reductase: SMU_1040c.
* Uracil => UMP. UMP + Diphosphate <=> Uracil + 5-Phospho-alpha-D-ribose 1-diphosphate (R00966, EC 2.4.2.9). Catalysed by uracil phosphoribosyltransferase: upp (SMU_1673); pyrimidine operon attenuation protein / uracil phosphoribosyltransferase: pyrR (SMU_856).
* UMP => Uridine. UMP + H2O <=> Uridine + Orthophosphate (R00963, EC 3.1.3.-). Catalysed by pyrimidine 5'-nucleotidase: SMU_1245c.
* Uridine => UMP. ATP + Uridine <=> ADP + UMP (R00964, EC 2.7.1.48). Catalysed by uridine kinase: urk (SMU_1386).
* Uridine => UMP. UTP + Uridine <=> UDP + UMP (R00967). Catalysed by uridine kinase: urk.
* Uridine => UMP. GTP + Uridine <=> GDP + UMP (R00968, EC 2.7.1.48). Catalysed by uridine kinase: urk.
* Uridine => UMP. ITP + Uridine <=> IDP + UMP (R00970). Catalysed by uridine kinase: urk.
* Uridine <=> Uracil. Uridine + Orthophosphate <=> Uracil + alpha-D-Ribose 1-phosphate (R01876, EC 2.4.2.2). Catalysed by pyrimidine-nucleoside phosphorylase: pdp (SMU_1124).
* Uridine => UMP. dGTP + Uridine <=> dGDP + UMP (R01880). Catalysed by uridine kinase: urk.
* Uridine => UMP. dTTP + Uridine <=> dTDP + UMP (R02097). Catalysed by uridine kinase: urk.
* Uridine => UMP. dCTP + Uridine <=> dCDP + UMP (R02327). Catalysed by uridine kinase: urk.
* Uridine => UMP. dUTP + Uridine <=> dUDP + UMP (R02332). Catalysed by uridine kinase: urk.
* dUMP => dUDP. ATP + dUMP <=> ADP + dUDP (R02098, EC 2.7.4.9). Catalysed by dTMP kinase: kthY.
* dUMP => Deoxyuridine. dUMP + H2O <=> Deoxyuridine + Orthophosphate (R02102, EC 3.1.3.-). Catalysed by pyrimidine 5'-nucleotidase: SMU_1245c.
* Deoxyuridine => dUMP. ATP + Deoxyuridine <=> ADP + dUMP (R02099, EC 2.7.1.21). Catalysed by thymidine kinase: kitH (SMU_1086).
* Deoxyuridine <=> Uracil. Deoxyuridine + Orthophosphate <=> Uracil + 2-Deoxy-D-ribose 1-phosphate (R02484, EC 2.4.2.2). Catalysed by pyrimidine-nucleoside phosphorylase: pdp.
* dTMP => Thymidine. dTMP + H2O <=> Thymidine + Orthophosphate (R01569, EC 3.1.3.-). Catalysed by pyrimidine 5'-nucleotidase: SMU_1245c.
* Thymidine => dTMP. ATP + Thymidine <=> ADP + dTMP (R01567, EC 2.7.1.21). Catalysed by thymidine kinase: kitH.
* Thymidine <=> Thymine + 2-Deoxy-D-ribose 1-phosphate. Thymidine + Orthophosphate <=> Thymine + 2-Deoxy-D-ribose 1-phosphate (R01570, EC 2.4.2.2). Catalysed by pyrimidine-nucleoside phosphorylase: pdp.
* UTP => dUTP. UTP + Formate <=> dUTP + CO2 + H2O (R11635, EC 1.1.98.6). Catalysed by ribonucleoside-triphosphate reductase (formate): nrdD (SMU_2074).
* Cytosine <=> Cytidine. Cytidine + Orthophosphate <=> Cytosine + alpha-D-Ribose 1-phosphate (R02296, EC 2.4.2.2). Catalysed by pyrimidine-nucleoside phosphorylase: pdp.
* Cytidine => CMP. ATP + Cytidine <=> ADP + CMP (R00513, EC 2.7.1.48). Catalysed by uridine kinase: urk.
* CMP => Cytidine. CMP + H2O <=> Cytidine + Orthophosphate (R00511, EC 3.1.3.-). Catalysed by pyrimidine 5'-nucleotidase: SMU_1245c.
* Cytidine => CMP. UTP + Cytidine <=> UDP + CMP (R00516). Catalysed by uridine kinase: urk.
* CMP <=> CDP. ATP + CMP <=> ADP + CDP (R00512, EC 2.7.4.25). Catalysed by CMP/dCMP kinase: SMU_696.
* CDP => dCDP. dCDP + Thioredoxin disulfide + H2O <=> Thioredoxin + CDP (R02024, EC 1.17.4.1). Catalysed by ribonucleoside-diphosphate reductase alpha chain: SMU_668c; ribonucleoside-diphosphate reductase beta chain: nrdG.
* dCMP => dUMP. dCMP + H2O <=> dUMP + Ammonia (R01663, EC 3.5.4.12). Catalysed by dCMP deaminase: comEB (SMU_1849).
* dCMP => Deoxycytidine. dCMP + H2O <=> Deoxycytidine + Orthophosphate (R01664, EC 3.1.3.-). Catalysed by pyrimidine 5'-nucleotidase: SMU_1245c.
* dCMP <=> dCDP. ATP + dCMP <=> ADP + dCDP (R01665, EC 2.7.4.25). Catalysed by CMP/dCMP kinase: SMU_696.
* Deoxycytidine => Deoxyuridine. Deoxycytidine + H2O <=> Deoxyuridine + Ammonia (R02485, EC 3.5.4.5). Catalysed by cytidine deaminase: cdd (SMU_1122).
* Cytidine => CMP. GTP + Cytidine <=> GDP + CMP (R00517, EC 2.7.1.48). Catalysed by uridine kinase: urk.
* Cytidine => CMP. dATP + Cytidine <=> dADP + CMP (R01548). Catalysed by uridine kinase: urk.
* Cytidine => Uridine. Cytidine + H2O <=> Uridine + Ammonia (R01878, EC 3.5.4.5). Catalysed by cytidine deaminase: cdd.
* Cytidine => CMP. dGTP + Cytidine <=> dGDP + CMP (R02091). Catalysed by uridine kinase: urk.
* Cytidine => CMP. dCTP + Cytidine <=> dCDP + CMP (R02371). Catalysed by uridine kinase: urk.
* Cytidine => CMP. dUTP + Cytidine <=> dUDP + CMP (R02372). Catalysed by uridine kinase: urk.
* CTP => dCTP. CTP + Formate <=> dCTP + CO2 + H2O (R11636, EC 1.1.98.6). Catalysed by ribonucleoside-triphosphate reductase (formate): nrdD.

[Compounds on the reference map, across all species]
UDP; DNA; RNA; CMP; CTP; L-Glutamine; UTP; Urea; beta-Alanine; UMP; Uracil; CDP; 5-Phospho-alpha-D-ribose 1-diphosphate; Carbamoyl phosphate; Thymine; Thymidine; 3-Oxopropanoate; dCMP; Orotate; Uridine; (S)-Dihydroorotate; dTDP; dTMP; dUMP; Cytosine; Malonate; 5,6-Dihydrouracil; N-Carbamoyl-L-aspartate; dCTP; dTTP; dUTP; Cytidine; Deoxyuridine; 2-Deoxy-D-ribose 1-phosphate; dCDP; Barbiturate; Deoxycytidine; 3',5'-Cyclic CMP; 3-Hydroxypropanoate; Orotidine 5'-phosphate; Pseudouridine 5'-phosphate; (R)-3-Amino-2-methylpropanoate; dUDP; 3'-UMP; Carbamate; Pseudouridine; Methylmalonate; 2',3'-Cyclic CMP; 2',3'-Cyclic UMP; 5-Methylcytosine; 3-Ureidopropionate; 5-Hydroxymethyldeoxycytidylate; 5-Methylbarbiturate; 3'-CMP; P1,P4-Bis(5'-uridyl) tetraphosphate; 2'-Deoxy-5-hydroxymethylcytidine-5'-diphosphate; 2'-Deoxy-5-hydroxymethylcytidine-5'-triphosphate; 3-Oxo-3-ureidopropanoate; (Z)-3-Ureidoacrylate peracid; (Z)-3-Peroxyaminoacrylate; Aminoacrylate; Ureidoacrylate; 3-Oxo-3-ureidoisobutyrate; (R)-5,6-Dihydrothymine; (R)-3-Ureidoisobutyrate; 3',5'-Cyclic UMP

[Related pathways]
* Pentose phosphate pathway; Arginine biosynthesis; Alanine, aspartate and glutamate metabolism; Valine, leucine and isoleucine degradation
